# Propanoate metabolism - Campylobacter coli 76339
KEGG pathway ccol00640
Organism: Campylobacter coli 76339 (Prokaryotes > Bacteria > Campylobacterota > Campylobacter)
Projected from a reference pathway through KEGG orthologs, so not all of it need apply to this organism.
Class: Metabolism > Carbohydrate metabolism

Reactions
- Oxaloacetate + Propanoyl-CoA <=> 2-Methylcitrate. 2-Methylcitrate + CoA <=> Propanoyl-CoA + Oxaloacetate + H2O (R00931, EC 2.3.3.5). Catalysed by 2-methylcitrate synthase: BN865_01470c.
- 2-Methylcitrate => (Z)-But-2-ene-1,2,3-tricarboxylate. 2-Methylcitrate <=> (Z)-But-2-ene-1,2,3-tricarboxylate + H2O (R04424, EC 4.2.1.79). Catalysed by 2-methylcitrate dehydratase: BN865_01460c.
- (Z)-But-2-ene-1,2,3-tricarboxylate <=> (2S,3R)-3-Hydroxybutane-1,2,3-tricarboxylate. (2S,3R)-3-Hydroxybutane-1,2,3-tricarboxylate <=> (Z)-But-2-ene-1,2,3-tricarboxylate + H2O (R04425, EC 4.2.1.99). Catalysed by aconitate hydratase 2 / 2-methylisocitrate dehydratase: BN865_12880.
- (2S,3R)-3-Hydroxybutane-1,2,3-tricarboxylate <=> Succinate. (2S,3R)-3-Hydroxybutane-1,2,3-tricarboxylate <=> Pyruvate + Succinate (R00409, EC 4.1.3.30). Catalysed by methylisocitrate lyase: BN865_01480c.
- Propanoyl-CoA <=> Propionyladenylate. Propionyladenylate + CoA <=> AMP + Propanoyl-CoA (R00926, EC 6.2.1.1, 6.2.1.17). Catalysed by acetyl-CoA synthetase: BN865_06120; propionyl-CoA synthetase: BN865_01490c.
- Propionyladenylate <=> Propanoate. ATP + Propanoate <=> Diphosphate + Propionyladenylate (R01354, EC 6.2.1.1, 6.2.1.17). Catalysed by acetyl-CoA synthetase: BN865_06120; propionyl-CoA synthetase: BN865_01490c.
- Propanoyl phosphate <=> Propanoyl-CoA. Propanoyl-CoA + Orthophosphate <=> Propanoyl phosphate + CoA (R00921, EC 2.3.1.8). Catalysed by phosphate acetyltransferase: BN865_14200c.
- Propanoate <=> Propanoyl phosphate. ATP + Propanoate <=> ADP + Propanoyl phosphate (R01353, EC 2.7.2.1). Catalysed by acetate kinase: BN865_14190c.
- Acetyl-CoA => Malonyl-CoA. ATP + Acetyl-CoA + HCO3- <=> ADP + Orthophosphate + Malonyl-CoA (R00742, EC 6.4.1.2). Catalysed by acetyl-CoA carboxylase, biotin carboxylase subunit: BN865_08390; acetyl-CoA carboxylase carboxyl transferase subunit alpha: BN865_16320c; acetyl-CoA carboxylase carboxyl transferase subunit beta: BN865_02840; acetyl-CoA carboxylase biotin carboxyl carrier protein: BN865_08380.
- Succinate <=> Succinyl-CoA. ATP + Succinate + CoA <=> ADP + Orthophosphate + Succinyl-CoA (R00405, EC 6.2.1.5). Catalysed by succinyl-CoA synthetase alpha subunit: BN865_15530c; succinyl-CoA synthetase beta subunit: BN865_15540c.
- 2-Hydroxybutanoic acid <=> 2-Oxobutanoate. 2-Hydroxybutanoic acid + NAD+ <=> 2-Oxobutanoate + NADH + H+ (R01000, EC 1.1.1.27). Catalysed by L-lactate dehydrogenase: BN865_09620c.

Compounds on the reference map, across all species
Acetyl-CoA; Succinate; Thiamin diphosphate; Malonyl-CoA; Succinyl-CoA; beta-Alanine; Propanoyl-CoA; 2-Oxobutanoate; Glycerone phosphate; Propanoate; (S)-Lactate; 3-Oxopropanoate; (S)-Lactaldehyde; Propanal; Acrylic acid; Methylglyoxal; Propane-1,2-diol; (S)-Methylmalonyl-CoA; Propynoate; Lactoyl-CoA; Propenoyl-CoA; 3-Hydroxypropanoate; (R)-Methylmalonyl-CoA; Methylmalonate; 2-Methylcitrate; beta-Alanyl-CoA; Propanoyl phosphate; (Z)-But-2-ene-1,2,3-tricarboxylate; (2S,3R)-3-Hydroxybutane-1,2,3-tricarboxylate; Hydroxyacetone; 3-Hydroxypropionyl-CoA; Propane-1-ol; Propionyladenylate; 2-Hydroxybutanoic acid; 3-Oxopropionyl-CoA; (S)-Methylmalonate semialdehyde; Enzyme N6-(lipoyl)lysine; Enzyme N6-(dihydrolipoyl)lysine; 2-(alpha-Hydroxypropyl)thiamine diphosphate; Enzyme N6-(S-propyldihydrolipoyl)lysine; 2-Methyl-trans-aconitate

Related pathways
- Glycolysis / Gluconeogenesis; Citrate cycle (TCA cycle); Glycine, serine and threonine metabolism; Cysteine and methionine metabolism; Valine, leucine and isoleucine degradation; beta-Alanine metabolism; Pyruvate metabolism; C5-Branched dibasic acid metabolism; Pantothenate and CoA biosynthesis
